One subsystem of BPE_RA5 (Devlin-Moyer/macaw), a genome-scale metabolic model of an organism or community that the file does not name: 6 reactions and 10 genes.

- Orthophosphate + Acetyl-CoA ⇌ CoA + Acetyl phosphate in the system. acetyl-CoA:phosphate acetyltransferase (EC 2.3.1.8), encoded by BP1004.
- ATP + Acetate ⇌ ADP + Acetyl phosphate in the system. ATP:acetate phosphotransferase (EC 2.7.2.1, 2.7.2.15), encoded by BP1003.
- 2-Oxoglutarate + Taurine → L-Glutamate + Sulfoacetaldehyde in the system. taurine:2-oxoglutarate aminotransferase (EC 2.6.1.55), encoded by BP2218.
- Pyruvate + Taurine ⇌ L-Alanine + Sulfoacetaldehyde in the system. taurine:pyruvate aminotransferase (EC 2.6.1.77), encoded by BP0721 or BP2218.
- Taurine + (5-L-Glutamyl)-peptide → Peptide + 5-L-Glutamyl-taurine in the system. (5-L-glutamyl)-peptide:taurine 5-glutamyltransferase (EC 2.3.2.2), encoded by BP0252 or BP2693 or BP3052 or BP3107.
- Oxygen + 2-Oxoglutarate + Taurine ⇌ CO2 + Succinate + Sulfite + Aminoacetaldehyde in the system. Taurine, 2-oxoglutarate:O2 oxidoreductase (sulfite-forming) (EC 1.14.11.17), encoded by BP3856 or BP3455.

Subsystem: Taurine and hypotaurine metabolism